One subsystem of KBase model GCF_000412695.1, a genome-scale metabolic model of Metapseudomonas resinovorans NBRC 106553: 15 reactions and 18 genes.
The model file names no subsystems; reactions are grouped by the subsystem or pathway that their identifiers have in BiGG, VMH, KEGG or MetaCyc, so a group may be only a fragment of its pathway.

1. 5,6,7,8-tetrahydrobiopterin:NAD+ oxidoreductase, EC 1.5.1.34, 1.6.99.7
   NADH + H+ + Dihydrobiopterin <-> NAD + Tetrahydrobiopterin  (cytosol)
   Genes: PCA10_RS26985

2. 5,6,7,8-tetrahydrobiopterin:NADP+ oxidoreductase, EC 1.5.1.34
   NADPH + H+ + Dihydrobiopterin <-> NADP + Tetrahydrobiopterin  (cytosol)
   Genes: PCA10_RS26985

3. chorismate:L-glutamine aminotransferase, EC 2.6.1.85
   L-Glutamine + Chorismate <-> L-Glutamate + ADC  (cytosol)
   Genes: PCA10_RS02750 or PCA10_RS02750 or PCA10_RS16275

4. 7,8-dihydropteroate:L-glutamate ligase (ADP-forming), EC 6.3.2.12, 6.3.2.17
   ATP + L-Glutamate + Dihydropteroate -> ADP + Phosphate + H+ + Dihydrofolate  (cytosol)
   Genes: PCA10_RS09970

5. Tetrahydrofolate:L-glutamate gamma-ligase (ADP-forming), EC 6.3.2.17
   ATP + L-Glutamate + Tetrahydrofolate -> ADP + Phosphate + H+ + THF-L-glutamate  (cytosol)
   Genes: PCA10_RS09970

6. 4-amino-4-deoxychorismate pyruvate-lyase, EC 4.1.3.38
   ADC -> Pyruvate + H+ + ABEE  (cytosol)
   Genes: PCA10_RS18845

7. 2-amino-4-hydroxy-6-hydroxymethyl-7,8-dihydropteridine-diphosphate:4-aminobenzoate 2-amino-4-hydroxydihydropteridine-6-methenyltransferase, EC 2.5.1.15
   ABEE + 2-Amino-4-hydroxy-6-hydroxymethyl-7-8-dihydropteridinediphosphate -> PPi + H+ + Dihydropteroate  (cytosol)
   Genes: PCA10_RS24510

8. 2-amino-4-hydroxy-6-hydroxymethyl-7,8-dihydropteridine:4-aminobenzoate 2-amino-4-hydroxydihydropteridine-6-methenyltransferase, EC 2.5.1.15
   ABEE + 6-hydroxymethyl dihydropterin <-> H2O + Dihydropteroate  (cytosol)
   Genes: PCA10_RS24510

9. GTP 8,9-hydrolase, EC 3.5.4.16
   H2O + GTP -> Formamidopyrimidine nucleoside triphosphate  (cytosol)
   Genes: (PCA10_RS23665 and PCA10_RS18620 and PCA10_RS13760) or PCA10_RS28070

10. formamidopyrimidine nucleoside triphosphate amidohydrolase, EC 3.5.4.16
   H2O + Formamidopyrimidine nucleoside triphosphate <-> Formate + H+ + 2,5-Diaminopyrimidine nucleoside triphosphate  (cytosol)
   Genes: (PCA10_RS23665 and PCA10_RS18620 and PCA10_RS13760) or PCA10_RS28070

11. 2,5-Diaminopyrimidine nucleoside triphosphate mutase, EC 3.5.4.16
   2,5-Diaminopyrimidine nucleoside triphosphate <-> 2,5-Diamino-6-(5'-triphosphoryl-3',4'-trihydroxy-2'-oxopentyl)- amino-4-oxopyrimidine  (cytosol)
   Genes: (PCA10_RS23665 and PCA10_RS18620 and PCA10_RS13760) or PCA10_RS28070

12. 2-Amino-4-hydroxy-6-(erythro-1,2,3-trihydroxypropyl) dihydropteridine triphosphate hydrolase, EC 3.5.4.16
   2,5-Diamino-6-(5'-triphosphoryl-3',4'-trihydroxy-2'-oxopentyl)- amino-4-oxopyrimidine -> H2O + 7,8-Dihydroneopterin 3'-triphosphate  (cytosol)
   Genes: (PCA10_RS23665 and PCA10_RS18620 and PCA10_RS13760) or PCA10_RS28070

13. 2-Amino-4-hydroxy-6-(erythro-1,2,3-trihydroxypropyl) dihydropteridine triphosphate phosphohydrolase (alkaline optimum), EC 3.1.3.1
   3 H2O + 7,8-Dihydroneopterin 3'-triphosphate -> 3 Phosphate + 3 H+ + Dihydroneopterin  (cytosol)
   Genes: PCA10_RS29300 and PCA10_RS16825 and PCA10_RS02570 and PCA10_RS29205 and PCA10_RS20280

14. 2-amino-4-hydroxy-6-(D-erythro-1,2,3-trihydroxypropyl)-7,8-dihydropteridine glycolaldehyde-lyase, EC 4.1.2.25
   Dihydroneopterin <-> Glycolaldehyde + 6-hydroxymethyl dihydropterin  (cytosol)
   Genes: PCA10_RS02620

15. ATP:2-amino-4-hydroxy-6-hydroxymethyl-7,8-dihydropteridine 6'-pyrophosphotransferase, EC 2.7.6.3
   ATP + 6-hydroxymethyl dihydropterin <-> AMP + H+ + 2-Amino-4-hydroxy-6-hydroxymethyl-7-8-dihydropteridinediphosphate  (cytosol)
   Genes: PCA10_RS24355 and PCA10_RS02625

Genes: PCA10_RS24510, PCA10_RS02620, PCA10_RS23665, PCA10_RS18620, PCA10_RS13760, PCA10_RS28070, PCA10_RS24355, PCA10_RS02625, PCA10_RS29300, PCA10_RS16825, PCA10_RS02570, PCA10_RS29205, PCA10_RS20280, PCA10_RS26985, PCA10_RS18845, PCA10_RS02750, PCA10_RS16275, PCA10_RS09970

Subsystem: Folate biosynthesis